# Degradation of flavonoids - Picosynechococcus sp. PCC 73109
KEGG pathway syv00946
Organism: Picosynechococcus sp. PCC 73109 (Prokaryotes > Bacteria > Cyanobacteriota > Picosynechococcus)
The steps and any description are KEGG's general ones. This genome's genes are matched to them by orthology.
Only part of this genome's gene assignments is listed here.
Class: Metabolism > Biosynthesis of other secondary metabolites

[Reactions]
Daidzin => Daidzein. Daidzin + H2O <=> Daidzein + beta-D-Glucose (R13051, EC 3.2.1.21). Catalysed by beta-glucosidase: AWQ23_00510.
Genistin => Genistein. Genistin + H2O <=> Genistein + beta-D-Glucose (R13052, EC 3.2.1.21). Catalysed by beta-glucosidase: AWQ23_00510.
Isoquercitrin => Quercetin. Isoquercitrin + H2O <=> Quercetin + beta-D-Glucose (R13065, EC 3.2.1.21). Catalysed by beta-glucosidase: AWQ23_00510.
Naringenin 7-O-beta-D-glucoside => Naringenin. Naringenin 7-O-beta-D-glucoside + H2O <=> Naringenin + beta-D-Glucose (R13081, EC 3.2.1.21). Catalysed by beta-glucosidase: AWQ23_00510.
